A KEGG organism pathway
Organism: Burkholderia thailandensis MSMB59 (Prokaryotes > Bacteria > Betaproteobacteria > Burkholderia)
Genes are placed on KEGG's reference pathway by orthology. The organism may not use every step.
Only part of this genome's gene assignments is listed here.

## Reaction sequence 1
Step 1: L-Tyrosine => (2S)-3-(4-Hydroxyphenyl)-2-isocyanopropanoate. L-Tyrosine + D-Ribulose 5-phosphate <=> (2S)-3-(4-Hydroxyphenyl)-2-isocyanopropanoate + Hydroxyacetone + Formaldehyde + Orthophosphate + H2O (R12150, EC 4.1.99.24). Catalysed by L-tyrosine isonitrile synthase: BTHA_4853.
Step 2: (2S)-3-(4-Hydroxyphenyl)-2-isocyanopropanoate => (2E)-3-(4-Hydroxyphenyl)-2-isocyanoprop-2-enoate. (2S)-3-(4-Hydroxyphenyl)-2-isocyanopropanoate + 2-Oxoglutarate + Oxygen <=> (2E)-3-(4-Hydroxyphenyl)-2-isocyanoprop-2-enoate + Succinate + CO2 + H2O (R12081, EC 1.14.20.9). Catalysed by L-tyrosine isonitrile desaturase/decarboxylase: pvcB (BTHA_4852).
Step 3: (2E)-3-(4-Hydroxyphenyl)-2-isocyanoprop-2-enoate <=> Paerucumarin (R12884). Catalysed by paerucumarin biosynthesis protein PvcC: BTHA_4851.

The pathway described above: Biosynthesis of various other secondary metabolites - Burkholderia thailandensis MSMB59
KEGG pathway btv00997
Class: Metabolism > Biosynthesis of other secondary metabolites
